Reactions with no subsystem in an organism or community that the file does not name (part 7 of 12)
Subsystem of pairedModel_B2R09_Kbase.sbml_AS40_Kbase (ashi198/FBA_analysis), a genome-scale metabolic model of an organism or community that the file does not name. It holds 1881 reactions.

- ATP + CoA + fa11 → PPi + AMP + fa11coa in the cytosol_0. FACOAL170ISO, no gene assigned. PROTEIN_ASSOCIATION:(B2R09.fsa_assembly.RAST.CDS.966 or B2R09.fsa_assembly.RAST.CDS.1961 or B2R09.fsa_assembly.RAST.CDS.725 or B2R09.fsa_assembly.RAST.CDS.802 or B2R09.fsa_assembly.RAST.CDS.1749)
- 4 methyl 3 hydroxy hexanoyl ACP ⇌ H2O + 4 methyl trans hex 2 enoyl ACP in the cytosol_0. 4 methyl 3 hydroxy hexanoyl ACP hydro lyase, no gene assigned. PROTEIN_ASSOCIATION:(B2R09.fsa_assembly.RAST.CDS.2856 or B2R09.fsa_assembly.RAST.CDS.3470)
- NAD + H2O + 4 Aminobutanal → 2 H plus + NADH + GABA in the cytosol_0. 4 aminobutanal NAD plus 1 oxidoreductase, no gene assigned. PROTEIN_ASSOCIATION:((B2R09.fsa_assembly.RAST.CDS.2734 or B2R09.fsa_assembly.RAST.CDS.2250 or B2R09.fsa_assembly.RAST.CDS.3051 or B2R09.fsa_assembly.RAST.CDS.1737 or B2R09.fsa_assembly.RAST.CDS.2121 or B2R09.fsa_assembly.RAST.CDS.1657 or B2R09.fsa_assembly.RAST.CDS.574 or B2R09.fsa_assembly.RAST.CDS.1589 or B2R09.fsa_assembly.RAST.CDS.697 or B2R09.fsa_assembly.RAST.CDS.2884) or B2R09.fsa_assembly.RAST.CDS.1604)
- H2O + dAMP → Phosphate + Deoxyadenosine in the cytosol_0. 2 Deoxyadenosine 5 monophosphate phosphohydrolase, no gene assigned. PROTEIN_ASSOCIATION:(B2R09.fsa_assembly.RAST.CDS.3297 or (B2R09.fsa_assembly.RAST.CDS.3455 or B2R09.fsa_assembly.RAST.CDS.2907))
- ATP + CoA + fa3 → PPi + AMP + fa3coa in the cytosol_0. FACOAL150ISO, no gene assigned. PROTEIN_ASSOCIATION:(B2R09.fsa_assembly.RAST.CDS.802 or B2R09.fsa_assembly.RAST.CDS.1749 or B2R09.fsa_assembly.RAST.CDS.966 or B2R09.fsa_assembly.RAST.CDS.1961 or B2R09.fsa_assembly.RAST.CDS.725)
- D Serine → NH3 + Pyruvate in the cytosol_0. D serine ammonia lyase, no gene assigned. PROTEIN_ASSOCIATION:B2R09.fsa_assembly.RAST.CDS.1686
- FADH2 + Methacrylyl CoA → H plus + FAD + Isobutyryl CoA in the cytosol_0. isobutyryl CoA dehydrogenase, no gene assigned. PROTEIN_ASSOCIATION:B2R09.fsa_assembly.RAST.CDS.464
- H2O + GTP → PPi + 2 H plus + GMP in the cytosol_0. GTP diphosphohydrolase diphosphate forming, no gene assigned. PROTEIN_ASSOCIATION:B2R09.fsa_assembly.RAST.CDS.3548
- R 3 hydroxypalmitoyl acyl carrierprotein ⇌ H2O + 2E Hexadecenoyl acp in the cytosol_0. 3R 3 Hydroxypalmitoyl acyl carrier protein hydro lyase, no gene assigned. PROTEIN_ASSOCIATION:(B2R09.fsa_assembly.RAST.CDS.2856 or B2R09.fsa_assembly.RAST.CDS.3470)
- H2O + 2 tetradec 7 enoyl sn glycerol 3 phosphate → 2 H plus + Glycerol 3 phosphate + tetradecenoate in the cytosol_0. Lysophospholipase L2 2 acylglycerophosphotidate n C14 1, no gene assigned. PROTEIN_ASSOCIATION:B2R09.fsa_assembly.RAST.CDS.3007
- H2O + three disacharide linked murein units tetrapeptide crosslinked tetrapeptide A2pm D ala tetrapeptide corsslinked tetrapeptide A2pm D ala middle of chain ⇌ three disacharide linked murein units tetrapeptide crosslinked tetrapeptide A2pm D ala one uncrosslinked tetrapaptide middle of chain in the cytosol_0. murein D D endopeptidase murein4px4px4p periplasm, no gene assigned. PROTEIN_ASSOCIATION:(B2R09.fsa_assembly.RAST.CDS.180 or B2R09.fsa_assembly.RAST.CDS.2841 or B2R09.fsa_assembly.RAST.CDS.917)
- H2O + Acrylamide → NH3 + Acrylate in the cytosol_0. R05551, no gene assigned. PROTEIN_ASSOCIATION:B2R09.fsa_assembly.RAST.CDS.1089
- ATP + H2O → PPi + 2 H plus + AMP in the cytosol_0. ATP diphosphohydrolase diphosphate forming, no gene assigned. PROTEIN_ASSOCIATION:B2R09.fsa_assembly.RAST.CDS.3548
- ATP + Pantetheine → H plus + ADP + Phosphopantetheine in the cytosol_0. ATP pantothenate 4 phosphotransferase, no gene assigned. PROTEIN_ASSOCIATION:B2R09.fsa_assembly.RAST.CDS.3021
- H2O + 5 Hydroxyisourate → H plus + CO2 + Allantoin in the cytosol_0. R06064, no gene assigned. PROTEIN_ASSOCIATION:Unknown
- ATP + dIDP ⇌ ADP + dITP in the cytosol_0. ATP dIDP phosphotransferase, no gene assigned. PROTEIN_ASSOCIATION:B2R09.fsa_assembly.RAST.CDS.3055
- H2O + dITP → PPi + 2 H plus + dIMP in the cytosol_0. 2 Deoxyinosine 5 triphosphate pyrophosphohydrolase, no gene assigned. PROTEIN_ASSOCIATION:B2R09.fsa_assembly.RAST.CDS.1118
- H2O + 4 Nitrophenyl phosphate → Phosphate + PNP in the cytosol_0. 4 Nitrophenyl phosphate phosphohydrolase, no gene assigned. PROTEIN_ASSOCIATION:(B2R09.fsa_assembly.RAST.CDS.1057 or B2R09.fsa_assembly.RAST.CDS.1851)
- Ubiquinone 8 + S Dihydroorotate → Ubiquinol 8 + Orotate in the cytosol_0. S dihydroorotate quinone oxidoreductase, no gene assigned. PROTEIN_ASSOCIATION:B2R09.fsa_assembly.RAST.CDS.1283
- R 3 hydroxy cis myristol 7 eoyl acyl carrier protein ⇌ H2O + trans 3 cis 7 myristoleoyl acyl carrier protein in the cytosol_0. 3 hydroxyacyl acyl carrier protein dehydratase n C14 1, no gene assigned. PROTEIN_ASSOCIATION:(B2R09.fsa_assembly.RAST.CDS.2856 or B2R09.fsa_assembly.RAST.CDS.3470)
- H2O + NG NG Dimethyl L arginine → Citrulline + CH32NH in the cytosol_0. Nomega Nomega dimethyl L arginine dimethylamidohydrolase, no gene assigned. PROTEIN_ASSOCIATION:B2R09.fsa_assembly.RAST.CDS.1690
- H2O + Acetamide → Acetate + NH3 in the cytosol_0. Acetamide amidohydrolase, no gene assigned. PROTEIN_ASSOCIATION:B2R09.fsa_assembly.RAST.CDS.1089
- H2O + Dihydrothymine → H plus + 3 Ureidoisobutyrate in the cytosol_0. 5 6 Dihydrothymine amidohydrolase, no gene assigned. PROTEIN_ASSOCIATION:(B2R09.fsa_assembly.RAST.CDS.2453 or B2R09.fsa_assembly.RAST.CDS.362)
- H2O + GTP → Formamidopyrimidine nucleoside triphosphate in the cytosol_0. GTP 8 9 hydrolase, no gene assigned. PROTEIN_ASSOCIATION:B2R09.fsa_assembly.RAST.CDS.1827
- H2O + Indole 3 acetamide → NH3 + Indoleacetate in the cytosol_0. Indole 3 acetamide amidohydrolase, no gene assigned. PROTEIN_ASSOCIATION:B2R09.fsa_assembly.RAST.CDS.1089
- L alanine D glutamate ⇌ L alanine L glutamate in the cytosol_0. RXN0 5228c, no gene assigned. PROTEIN_ASSOCIATION:B2R09.fsa_assembly.RAST.CDS.1981
- D mannose 6 phosphate ⇌ D Mannose1 phosphate in the cytosol_0. D mannose 6 phosphate 1 6 phosphomutase, no gene assigned. PROTEIN_ASSOCIATION:(B2R09.fsa_assembly.RAST.CDS.600 or B2R09.fsa_assembly.RAST.CDS.1454)
- GTP + D Mannose1 phosphate → PPi + GDP mannose in the cytosol_0. GTP alpha D mannose 1 phosphate guanylyltransferase, no gene assigned. PROTEIN_ASSOCIATION:B2R09.fsa_assembly.RAST.CDS.2557
- D Mannose1 phosphate + GDP → Phosphate + GDP mannose in the cytosol_0. GDP D mannose 1 phosphate guanylyltransferase, no gene assigned. PROTEIN_ASSOCIATION:B2R09.fsa_assembly.RAST.CDS.2557
- H2O + Agmatine → NH3 + N Carbamoylputrescine in the cytosol_0. Agmatine iminohydrolase, no gene assigned. PROTEIN_ASSOCIATION:B2R09.fsa_assembly.RAST.CDS.1850
- H2O + R S Lactoylglutathione → H plus + GSH + D Lactate in the cytosol_0. S Lactoylglutathione hydrolase, no gene assigned. PROTEIN_ASSOCIATION:B2R09.fsa_assembly.RAST.CDS.627
- NAD + Pretyrosine → NADH + CO2 + L Tyrosine in the cytosol_0. L arogenate NAD plus oxidoreductase, no gene assigned. PROTEIN_ASSOCIATION:B2R09.fsa_assembly.RAST.CDS.1390
- NAD + 4 Phosphonooxy threonine → NADH + CO2 + 3 Amino 2 oxopropyl phosphate in the cytosol_0. 4 phosphonooxythreonine NAD oxidoreductase, no gene assigned. PROTEIN_ASSOCIATION:B2R09.fsa_assembly.RAST.CDS.3035
- PPi + Carboxyadenylated MPT synthases → ATP + MPT Synthases in the cytosol_0. adenylyltransferase and sulfurtransferase MOCS3, no gene assigned. PROTEIN_ASSOCIATION:B2R09.fsa_assembly.RAST.CDS.1463
- H2O2 + 2 Oxo 6 aminocaproate → CO2 + H2O + 5 Aminopentanoate in the cytosol_0. RXN 8243c, no gene assigned. PROTEIN_ASSOCIATION:Unknown
- PPi + Adenylated ThiS Proteins → ATP + Thi S in the cytosol_0. ATP ThiS adenylyltransferase, no gene assigned. PROTEIN_ASSOCIATION:B2R09.fsa_assembly.RAST.CDS.419
- H2O + Mesaconyl CoA ⇌ 2R 3S beta methylmalyl CoA in the cytosol_0. RXN 8960c, no gene assigned. PROTEIN_ASSOCIATION:B2R09.fsa_assembly.RAST.CDS.784
- ATP + MePn → Adenine + RPnTP in the cytosol_0. RXN0 6732c, no gene assigned. PROTEIN_ASSOCIATION:(B2R09.fsa_assembly.RAST.CDS.1026 or B2R09.fsa_assembly.RAST.CDS.1027 or B2R09.fsa_assembly.RAST.CDS.1023 or B2R09.fsa_assembly.RAST.CDS.1028)
- H2O + RPnTP → PPi + 2 H plus + PRPn in the cytosol_0. RXN0 6733c, no gene assigned. PROTEIN_ASSOCIATION:B2R09.fsa_assembly.RAST.CDS.1021
- fe3 + Enterobactin → Fe enterochlin in the extracellular space. enterobactin FeIII binding spontaneous, no gene assigned. PROTEIN_ASSOCIATION:Unknown
- ATP + 1 2 Diacyl sn glycerol dioctadecanoyl → ADP + 1 2 dioctadecanoyl sn glycerol 3 phosphate in the cytosol_0. diacylglycerol kinase n C18 0, no gene assigned. PROTEIN_ASSOCIATION:Unknown
- ATP + Pyridoxal → H plus + ADP + Pyridoxal phosphate in the cytosol_0. ATP pyridoxal 5 phosphotransferase, no gene assigned. PROTEIN_ASSOCIATION:Unknown
- Sedoheptulose7 phosphate → D Glycero D manno heptose7 phosphate in the cytosol_0. D glycero beta D manno heptose 7 phosphate aldose ketose isomerase, no gene assigned. PROTEIN_ASSOCIATION:Unknown
- ATP + D Glycero D manno heptose7 phosphate → H plus + ADP + D Glycero D manno heptose1 7 bisphosphate in the cytosol_0. ATP D glycero beta D manno heptose 7 phosphate 1 phosphotransferase, no gene assigned. PROTEIN_ASSOCIATION:Unknown
- H2O + D Glycero D manno heptose1 7 bisphosphate → Phosphate + D Glycero D manno heptose1 phosphate in the cytosol_0. D glycero beta D manno heptose 1 7 bisphosphate 7 phosphohydrolase, no gene assigned. PROTEIN_ASSOCIATION:Unknown
- ATP + D Glycero D manno heptose1 phosphate → PPi + ADP D glycero D manno heptose in the cytosol_0. ATP D glycero beta D manno heptose 1 phosphate adenylyltransferase, no gene assigned. PROTEIN_ASSOCIATION:Unknown
- ADP D glycero D manno heptose → ADP L glycero D manno heptose in the cytosol_0. ADP D glycero D manno heptose 6 epimerase, no gene assigned. PROTEIN_ASSOCIATION:Unknown
- NAD + L Malate ⇌ H plus + NADH + Oxaloacetate in the cytosol_0. S malate NAD plus oxidoreductase, no gene assigned. PROTEIN_ASSOCIATION:AS40.fsa_assembly.RAST.CDS.2053
- ATP + Oxaloacetate → ADP + CO2 + Phosphoenolpyruvate in the cytosol_0. ATP oxaloacetate carboxy lyase transphosphorylatingphosphoenolpyruvate forming, no gene assigned. PROTEIN_ASSOCIATION:(AS40.fsa_assembly.RAST.CDS.1460 or AS40.fsa_assembly.RAST.CDS.463)
- H plus + ADP + Phosphoenolpyruvate → ATP + Pyruvate in the cytosol_0. ATP pyruvate 2 O phosphotransferase, no gene assigned. PROTEIN_ASSOCIATION:AS40.fsa_assembly.RAST.CDS.1338
- ATP + Pyruvate + H2CO3 ⇌ H plus + ADP + Oxaloacetate + Phosphate in the cytosol_0. Pyruvate carbon dioxide ligase ADP forming, no gene assigned. PROTEIN_ASSOCIATION:(AS40.fsa_assembly.RAST.CDS.1938 or AS40.fsa_assembly.RAST.CDS.748)
- H plus + Oxaloacetate + Phosphate ⇌ CO2 + Phosphoenolpyruvate + H2O in the cytosol_0. phosphate oxaloacetate carboxy lyase adding phosphatephosphoenolpyruvate forming, no gene assigned. PROTEIN_ASSOCIATION:AS40.fsa_assembly.RAST.CDS.1007
- 2 Phospho D glycerate ⇌ Phosphoenolpyruvate + H2O in the cytosol_0. 2 phospho D glycerate hydro lyase phosphoenolpyruvate forming, no gene assigned. PROTEIN_ASSOCIATION:AS40.fsa_assembly.RAST.CDS.1902
- Phosphoenolpyruvate + H2O + D Arabinose5 phosphate → Phosphate + 3 Deoxy D manno octulosonate8 phosphate in the cytosol_0. phosphoenolpyruvate D arabinose 5 phosphate C 1 carboxyvinyltransferase phosphate hydrolysing 2 carboxy 2 oxoethyl forming, no gene assigned. PROTEIN_ASSOCIATION:AS40.fsa_assembly.RAST.CDS.576
- H2O + 3 Deoxy D manno octulosonate8 phosphate → Phosphate + KDO in the cytosol_0. 3 Deoxy D manno octulosonate 8 phosphate 8 phosphohydrolase, no gene assigned. PROTEIN_ASSOCIATION:(AS40.fsa_assembly.RAST.CDS.3714 or AS40.fsa_assembly.RAST.CDS.291)
- CTP + KDO → PPi + H plus + CMP KDO in the cytosol_0. CTP 3 deoxy D manno octulosonate cytidylyltransferase, no gene assigned. PROTEIN_ASSOCIATION:(AS40.fsa_assembly.RAST.CDS.3213 or AS40.fsa_assembly.RAST.CDS.3216)
- H plus + NADPH + Acetoacetyl CoA → NADP + S 3 Hydroxybutyryl CoA in the cytosol_0. S 3 Hydroxybutanoyl CoA NADP plus oxidoreductase, no gene assigned. PROTEIN_ASSOCIATION:AS40.fsa_assembly.RAST.CDS.2965
- S 3 Hydroxybutyryl CoA → H2O + Crotonyl CoA in the cytosol_0. S 3 Hydroxybutanoyl CoA hydro lyase, no gene assigned. PROTEIN_ASSOCIATION:AS40.fsa_assembly.RAST.CDS.1408
- FADH2 + Crotonyl CoA → H plus + FAD + Butyryl CoA in the cytosol_0. Butanoyl CoA oxygen 2 oxidoreductase, no gene assigned. PROTEIN_ASSOCIATION:(AS40.fsa_assembly.RAST.CDS.1955 or AS40.fsa_assembly.RAST.CDS.545)
- H plus + Oxalosuccinate → CO2 + 2 Oxoglutarate in the cytosol_0. oxalosuccinate carboxy lyase 2 oxoglutarate forming, no gene assigned. PROTEIN_ASSOCIATION:AS40.fsa_assembly.RAST.CDS.2455
- H plus + TPP + 2 Oxoglutarate → CO2 + 3 Carboxy 1 hydroxypropyl ThPP in the cytosol_0. R00621, no gene assigned. PROTEIN_ASSOCIATION:AS40.fsa_assembly.RAST.CDS.938
- Lipoamide + 3 Carboxy 1 hydroxypropyl ThPP ⇌ TPP + S Succinyldihydrolipoamide in the cytosol_0. R03316, no gene assigned. PROTEIN_ASSOCIATION:AS40.fsa_assembly.RAST.CDS.938
- H plus + TPP + Pyruvate → CO2 + 2 Hydroxyethyl ThPP in the cytosol_0. pyruvate thiamin diphosphate acetaldehydetransferase decarboxylating, no gene assigned. PROTEIN_ASSOCIATION:((AS40.fsa_assembly.RAST.CDS.2163 and AS40.fsa_assembly.RAST.CDS.2164) or (AS40.fsa_assembly.RAST.CDS.840 and AS40.fsa_assembly.RAST.CDS.1752))
- Lipoamide + 2 Hydroxyethyl ThPP → TPP + S Acetyldihydrolipoamide in the cytosol_0. R03270, no gene assigned. PROTEIN_ASSOCIATION:(AS40.fsa_assembly.RAST.CDS.840 and AS40.fsa_assembly.RAST.CDS.1752)
- Lipoamide + 2 Methyl 1 hydroxypropyl TPP ⇌ TPP + S 2 Methylpropionyl dihydrolipoamide in the cytosol_0. R07600, no gene assigned. PROTEIN_ASSOCIATION:(AS40.fsa_assembly.RAST.CDS.2507 and AS40.fsa_assembly.RAST.CDS.2507)
- H plus + TPP + 3MOP → CO2 + 2 Methyl 1 hydroxybutyl TPP in the cytosol_0. R07603, no gene assigned. PROTEIN_ASSOCIATION:(AS40.fsa_assembly.RAST.CDS.2507 and AS40.fsa_assembly.RAST.CDS.2507)
- Lipoamide + 2 Methyl 1 hydroxybutyl TPP ⇌ TPP + S 2 Methylbutanoyl dihydrolipoamide E in the cytosol_0. R07604, no gene assigned. PROTEIN_ASSOCIATION:(AS40.fsa_assembly.RAST.CDS.2507 and AS40.fsa_assembly.RAST.CDS.2507)
- Lipoamide + 3 Methyl 1 hydroxybutyl TPP ⇌ TPP + S 3 Methylbutanoyl dihydrolipoamide E in the cytosol_0. R07602, no gene assigned. PROTEIN_ASSOCIATION:(AS40.fsa_assembly.RAST.CDS.2507 and AS40.fsa_assembly.RAST.CDS.2507)
- H plus + TPP + 3 Methyl 2 oxobutanoate → 2 Methyl 1 hydroxypropyl TPP + CO2 in the cytosol_0. R07599, no gene assigned. PROTEIN_ASSOCIATION:(AS40.fsa_assembly.RAST.CDS.2507 and AS40.fsa_assembly.RAST.CDS.2507)
- H plus + TPP + 4MOP → CO2 + 3 Methyl 1 hydroxybutyl TPP in the cytosol_0. R07601, no gene assigned. PROTEIN_ASSOCIATION:(AS40.fsa_assembly.RAST.CDS.2507 and AS40.fsa_assembly.RAST.CDS.2507)
- 2 Hydroxyethyl ThPP + 2 Oxobutyrate ⇌ TPP + 2 Aceto 2 hydroxybutanoate in the cytosol_0. S 2 Aceto 2 hydroxybutanoate pyruvate lyase carboxylating, no gene assigned. PROTEIN_ASSOCIATION:(AS40.fsa_assembly.RAST.CDS.2164 and AS40.fsa_assembly.RAST.CDS.2163)
- 0.00280616 TPP + 0.179456 L Serine + 0.00280616 CoA + 40.1102 ATP + 0.00280616 UDP N acetylglucosamine + 0.00280616 NAD + 0.0106716 dCTP + 0.00280616 NADP + 35.5403 H2O + 0.00280616 ACP + DNA replication + 0.00280616 Ubiquinone 8 + 0.50987 Glycine + 0.200831 L Aspartate + 0.135407 GTP + 0.00280616 Sulfate + 0.0841036 CTP + 0.0761465 L Cysteine + 0.219088 L Glutamate + 0.00280616 10 Formyltetrahydrofolate + 0.00280616 5 Methyltetrahydrofolate + 0.00280616 S Adenosyl L methionine + 0.0213753 dATP + 0.154519 L Phenylalanine + 0.427934 L Alanine + 0.00280616 Pyridoxal phosphate + 0.00280616 FAD + 0.00280616 Menaquinone 8 + 0.00280616 2 Demethylmenaquinone 8 + 0.0311453 phosphatidylethanolamine dioctadecanoyl + 0.00280616 Cu2 plus + 0.00280616 Tetrahydrofolate + 0.246697 L Arginine + 0.0908319 UTP + 0.0213753 TTP + 0.219088 L Glutamine + 0.184355 L Proline + 0.0106716 dGTP + 0.00280616 K plus + 0.120677 L Tyrosine + 0.127801 L Methionine + 0.00280616 Heme + 0.00280616 Riboflavin + 0.00280616 FMN + 0.241799 L Isoleucine + 0.211073 L Threonine + RNA transcription + 0.375389 L Leucine + 0.00280616 BIOT + Protein biosynthesis + 0.0472019 L Tryptophan + 0.0792636 L Histidine + 0.285438 L Lysine + 0.00280616 Mg + 0.00280616 Fe2 plus + 0.00280616 Zn2 plus + 0.00280616 fe3 + 0.00280616 Mn2 plus + 0.00280616 Co2 plus + 0.00280616 Putrescine + 0.00280616 GSH + 0.00280616 Calomide + 0.352233 L Valine + 0.00280616 Siroheme + 0.0250106 Bactoprenyl diphosphate + 0.0250106 Peptidoglycan polymer n subunits + 0.200831 L Asparagine + 0.0250106 core oligosaccharide lipid A + 0.0311453 Phosphatidylglycerol dioctadecanoyl + 0.00280616 Cl + 0.00280616 Ca2 plus + 0.0311453 Stearoylcardiolipin B subtilis + 0.00280616 Spermidine → 0.484612 PPi + 40 H plus + 40 ADP + 39.9972 Phosphate + 0.00280616 apo ACP + 0.00280616 Cobinamide + 0.0250106 Peptidoglycan polymer n 1 subunits + 0.00280616 Dimethylbenzimidazole + Biomass in the cytosol_0. GramNegativeBiomass auto biomass, no gene assigned. PROTEIN_ASSOCIATION:
PROTEIN_CLASS:
- NAD + Dihydrolipolprotein ⇌ H plus + NADH + Lipoylprotein in the cytosol_0. dihydrolipoylprotein NAD plus oxidoreductase, no gene assigned. PROTEIN_ASSOCIATION:(AS40.fsa_assembly.RAST.CDS.2740 or AS40.fsa_assembly.RAST.CDS.2782)
- 5 H plus + 3 NADH + Nitrite → 3 NAD + 2 H2O + NH3 in the cytosol_0. NIRBD RXNc, no gene assigned. PROTEIN_ASSOCIATION:(AS40.fsa_assembly.RAST.CDS.1926 or ((AS40.fsa_assembly.RAST.CDS.2820 or AS40.fsa_assembly.RAST.CDS.2819) and AS40.fsa_assembly.RAST.CDS.2826))
- H plus + NADH + Menaquinone 8 → NAD + Menaquinol 8 in the cytosol_0. NADH dehydrogenase menaquinone 8 0 protons, no gene assigned. PROTEIN_ASSOCIATION:(AS40.fsa_assembly.RAST.CDS.668 or AS40.fsa_assembly.RAST.CDS.2783)
- 2 Demethylmenaquinol 8 + S Adenosyl L methionine ⇌ H plus + S Adenosyl homocysteine + Menaquinol 8 in the cytosol_0. ADOMET DMK METHYLTRANSFER RXNc, no gene assigned. PROTEIN_ASSOCIATION:AS40.fsa_assembly.RAST.CDS.1817
- S Adenosyl L methionine + UroporphyrinogenIII ⇌ H plus + S Adenosyl homocysteine + Precorrin 1 in the cytosol_0. S adenosyl L methionine uroporphyrinogen III C methyltransferase, no gene assigned. PROTEIN_ASSOCIATION:(AS40.fsa_assembly.RAST.CDS.242 or AS40.fsa_assembly.RAST.CDS.3468)
- S Adenosyl L methionine + Precorrin 1 ⇌ S Adenosyl homocysteine + Precorrin 2 in the cytosol_0. S adenosyl L methionine precorrin 1 C methyltransferase, no gene assigned. PROTEIN_ASSOCIATION:(AS40.fsa_assembly.RAST.CDS.3468 or AS40.fsa_assembly.RAST.CDS.242)
- H2O + S Adenosyl homocysteine ⇌ Adenosine + Homocysteine in the cytosol_0. S Adenosyl L homocysteine hydrolase, no gene assigned. PROTEIN_ASSOCIATION:AS40.fsa_assembly.RAST.CDS.1478
- L Serine + Homocysteine ⇌ H2O + Cystathionine in the cytosol_0. L Serine hydro lyase adding homocysteine, no gene assigned. PROTEIN_ASSOCIATION:AS40.fsa_assembly.RAST.CDS.2537
- Homocysteine + 5 Methyltetrahydropteroyltri L glutamate ⇌ Tetrahydropteroyltri L glutamate + L Methionine in the cytosol_0. 5 Methyltetrahydropteroyltri L glutamate L homocysteine S methyltransferase, no gene assigned. PROTEIN_ASSOCIATION:AS40.fsa_assembly.RAST.CDS.2788
- ATP + H2O + L Methionine → PPi + H plus + Phosphate + S Adenosyl L methionine in the cytosol_0. ATP L methionine S adenosyltransferase, no gene assigned. PROTEIN_ASSOCIATION:AS40.fsa_assembly.RAST.CDS.2161
- S Adenosyl L methionine + Tetrahydropteroyltri L glutamate → H plus + S Adenosyl homocysteine + 5 Methyltetrahydropteroyltri L glutamate in the cytosol_0. Methyltransferase, no gene assigned. PROTEIN_ASSOCIATION:AS40.fsa_assembly.RAST.CDS.2788
- NAD + Phosphate + Glyceraldehyde3 phosphate ⇌ H plus + NADH + 1 3 Bisphospho D glycerate in the cytosol_0. D glyceraldehyde 3 phosphate NAD plus oxidoreductase phosphorylating, no gene assigned. PROTEIN_ASSOCIATION:(AS40.fsa_assembly.RAST.CDS.721 or AS40.fsa_assembly.RAST.CDS.2905 or AS40.fsa_assembly.RAST.CDS.10)
- CoA + NAD + Acetaldehyde ⇌ H plus + Acetyl CoA + NADH in the cytosol_0. acetaldehyde NAD plus oxidoreductase CoA acetylating, no gene assigned. PROTEIN_ASSOCIATION:(AS40.fsa_assembly.RAST.CDS.3598 or AS40.fsa_assembly.RAST.CDS.3163)
- 2 Acetyl CoA → CoA + Acetoacetyl CoA in the cytosol_0. Acetyl CoA acetyl CoA C acetyltransferase, no gene assigned. PROTEIN_ASSOCIATION:AS40.fsa_assembly.RAST.CDS.2795
- H plus + NADH + Acetoacetyl CoA → NAD + S 3 Hydroxybutyryl CoA in the cytosol_0. S 3 Hydroxybutanoyl CoA NAD plus oxidoreductase, no gene assigned. PROTEIN_ASSOCIATION:(AS40.fsa_assembly.RAST.CDS.2218 or AS40.fsa_assembly.RAST.CDS.1408)
- Succinyl CoA + Acetoacetate ⇌ Acetoacetyl CoA + Succinate in the cytosol_0. succinyl CoA acetoacetate CoA transferase, no gene assigned. PROTEIN_ASSOCIATION:(AS40.fsa_assembly.RAST.CDS.1623 or AS40.fsa_assembly.RAST.CDS.1622)
- CoA + ATP + Succinate ⇌ ADP + Phosphate + Succinyl CoA in the cytosol_0. Succinate CoA ligase ADP forming, no gene assigned. PROTEIN_ASSOCIATION:(AS40.fsa_assembly.RAST.CDS.3033 and AS40.fsa_assembly.RAST.CDS.318)
- Dihydrolipoamide + Succinyl CoA ⇌ CoA + S Succinyldihydrolipoamide in the cytosol_0. succinyl CoA enzyme N6 dihydrolipoyllysine S succinyltransferase, no gene assigned. PROTEIN_ASSOCIATION:AS40.fsa_assembly.RAST.CDS.937
- Succinyl CoA → L methylmalonyl CoA in the cytosol_0. Methylmalonyl CoA CoA carbonylmutase, no gene assigned. PROTEIN_ASSOCIATION:(AS40.fsa_assembly.RAST.CDS.2360 or AS40.fsa_assembly.RAST.CDS.500 or AS40.fsa_assembly.RAST.CDS.502)
- 5 H plus + Succinyl CoA + 3 Oxoadipate ⇌ Succinate + 3 Oxoadipyl CoA in the cytosol_0. Succinyl CoA 3 oxoadipate CoA transferase, no gene assigned. PROTEIN_ASSOCIATION:(AS40.fsa_assembly.RAST.CDS.1623 or AS40.fsa_assembly.RAST.CDS.1622)
- Ubiquinone 8 + Succinate → Fumarate + Ubiquinol 8 in the cytosol_0. fumarate reductase complex ie FRD involved in anaerobic respiration repressed in aerobic respiration, no gene assigned. PROTEIN_ASSOCIATION:(AS40.fsa_assembly.RAST.CDS.1031 or AS40.fsa_assembly.RAST.CDS.1032 or AS40.fsa_assembly.RAST.CDS.1033)
- L Malate ⇌ Fumarate + H2O in the cytosol_0. S malate hydro lyase fumarate forming, no gene assigned. PROTEIN_ASSOCIATION:AS40.fsa_assembly.RAST.CDS.2528
- Adenylosuccinate ⇌ Fumarate + AMP in the cytosol_0. N6 1 2 dicarboxyethylAMP AMP lyase fumarate forming, no gene assigned. PROTEIN_ASSOCIATION:(AS40.fsa_assembly.RAST.CDS.2284 or AS40.fsa_assembly.RAST.CDS.2284)
- L Argininosuccinate ⇌ Fumarate + L Arginine in the cytosol_0. 2 Nomega L argininosuccinate arginine lyase fumarate forming, no gene assigned. PROTEIN_ASSOCIATION:AS40.fsa_assembly.RAST.CDS.2189
- H plus + L Arginine → CO2 + Agmatine in the cytosol_0. L arginine carboxy lyase agmatine forming, no gene assigned. PROTEIN_ASSOCIATION:AS40.fsa_assembly.RAST.CDS.1726
- H2O + Agmatine → Urea + Putrescine in the cytosol_0. Agmatine amidinohydrolase, no gene assigned. PROTEIN_ASSOCIATION:AS40.fsa_assembly.RAST.CDS.1727
- H plus + Fumarate + Acetoacetate ⇌ H2O + Fumarylacetoacetate in the cytosol_0. 4 fumarylacetoacetate fumarylhydrolase, no gene assigned. PROTEIN_ASSOCIATION:(AS40.fsa_assembly.RAST.CDS.3376 or (AS40.fsa_assembly.RAST.CDS.2041 or AS40.fsa_assembly.RAST.CDS.2107))
- SAICAR ⇌ H plus + Fumarate + AICAR in the cytosol_0. 1 5 Phosphoribosyl 5 amino 4 N succinocarboxamide imidazole AMP lyase, no gene assigned. PROTEIN_ASSOCIATION:AS40.fsa_assembly.RAST.CDS.2284
- ATP + Riboflavin ⇌ H plus + ADP + FMN in the cytosol_0. ATP riboflavin 5 phosphotransferase, no gene assigned. PROTEIN_ASSOCIATION:AS40.fsa_assembly.RAST.CDS.1100
- ATP + FMN → PPi + FAD in the cytosol_0. ATP FMN adenylyltransferase, no gene assigned. PROTEIN_ASSOCIATION:AS40.fsa_assembly.RAST.CDS.1100
- NAD + S 3 Hydroxytetradecanoyl CoA ⇌ H plus + NADH + 3 Oxotetradecanoyl CoA in the cytosol_0. S 3 Hydroxytetradecanoyl CoA NAD plus oxidoreductase, no gene assigned. PROTEIN_ASSOCIATION:AS40.fsa_assembly.RAST.CDS.2218
- ATP + D Tagatose 6 phosphate ⇌ H plus + ADP + D Tagatose 1 6 biphosphate in the cytosol_0. ATP D tagatose 6 phosphate 1 phosphotransferase, no gene assigned. PROTEIN_ASSOCIATION:AS40.fsa_assembly.RAST.CDS.2904
- H plus + H2CO3 ⇌ CO2 + H2O in the cytosol_0. carbonate hydro lyase carbon dioxide forming, no gene assigned. PROTEIN_ASSOCIATION:((AS40.fsa_assembly.RAST.CDS.1064 or AS40.fsa_assembly.RAST.CDS.1061) or AS40.fsa_assembly.RAST.CDS.1981)
- H plus + NADH + Butanal → NAD + n Butanol in the cytosol_0. R03544, no gene assigned. PROTEIN_ASSOCIATION:AS40.fsa_assembly.RAST.CDS.3155
- NAD + Ethanol ⇌ H plus + NADH + Acetaldehyde in the cytosol_0. ethanol NAD plus oxidoreductase, no gene assigned. PROTEIN_ASSOCIATION:(AS40.fsa_assembly.RAST.CDS.3598 or AS40.fsa_assembly.RAST.CDS.3163)
- 2 H2O + NH3 + 6 Cytochrome c3 plus ⇌ 8 H plus + Nitrite + 6 Cytochrome c2 plus in the cytosol_0. ammonia ferricytochrome c oxidoreductase, no gene assigned. PROTEIN_ASSOCIATION:AS40.fsa_assembly.RAST.CDS.2857
- H plus + NADH + Ubiquinone 8 → NAD + Ubiquinol 8 in the cytosol_0. dihydronicotinamide adenine dinucleotide coenzyme Q reductase, no gene assigned. PROTEIN_ASSOCIATION:((AS40.fsa_assembly.RAST.CDS.2783 or AS40.fsa_assembly.RAST.CDS.668) or AS40.fsa_assembly.RAST.CDS.3154)
- ATP + ribose 5 phosphate ⇌ H plus + PRPP + AMP in the cytosol_0. ATP D ribose 5 phosphate diphosphotransferase, no gene assigned. PROTEIN_ASSOCIATION:AS40.fsa_assembly.RAST.CDS.1104
- NADP + Isocitrate ⇌ H plus + NADPH + Oxalosuccinate in the cytosol_0. Isocitrate NADP plus oxidoreductase, no gene assigned. PROTEIN_ASSOCIATION:AS40.fsa_assembly.RAST.CDS.2455
- NAD + S Hydroxyhexanoyl CoA ⇌ H plus + NADH + 3 Oxohexanoyl CoA in the cytosol_0. S hydroxyhexanoyl CoA NAD plus oxidoreductase, no gene assigned. PROTEIN_ASSOCIATION:AS40.fsa_assembly.RAST.CDS.2218
- 5 H plus + Nitrite + 3 NADPH → 3 NADP + 2 H2O + NH3 in the cytosol_0. Nitrite reductase NADPH, no gene assigned. PROTEIN_ASSOCIATION:((AS40.fsa_assembly.RAST.CDS.2819 or AS40.fsa_assembly.RAST.CDS.2820) or AS40.fsa_assembly.RAST.CDS.1926)
- ATP + NAD ⇌ H plus + ADP + NADP in the cytosol_0. ATP NAD plus 2 phosphotransferase, no gene assigned. PROTEIN_ASSOCIATION:AS40.fsa_assembly.RAST.CDS.1845
- NAD + Dihydrolipoamide ⇌ H plus + Lipoamide + NADH in the cytosol_0. Dihydrolipoamide NAD plus oxidoreductase, no gene assigned. PROTEIN_ASSOCIATION:(AS40.fsa_assembly.RAST.CDS.2740 or AS40.fsa_assembly.RAST.CDS.2782)
- NAD + Glycerol ⇌ H plus + NADH + D Glyceraldehyde in the cytosol_0. Glycerol NAD plus oxidoreductase, no gene assigned. PROTEIN_ASSOCIATION:(AS40.fsa_assembly.RAST.CDS.3163 or AS40.fsa_assembly.RAST.CDS.3598)
- NADP + Protein dithiol ⇌ H plus + NADPH + Protein disulfide in the cytosol_0. protein dithiol NADP plus oxidoreductase, no gene assigned. PROTEIN_ASSOCIATION:(AS40.fsa_assembly.RAST.CDS.2160 or AS40.fsa_assembly.RAST.CDS.447)
- Fe2 plus + Protoporphyrin ⇌ 2 H plus + Heme in the cytosol_0. protoheme ferro lyase protoporphyrin forming, no gene assigned. PROTEIN_ASSOCIATION:AS40.fsa_assembly.RAST.CDS.1646
- H2O + Farnesyldiphosphate + Heme → PPi + H plus + hemeO in the cytosol_0. protoheme IX farnesyltransferase, no gene assigned. PROTEIN_ASSOCIATION:AS40.fsa_assembly.RAST.CDS.1675
- H plus + ATP + CMP ⇌ ADP + CDP in the cytosol_0. ATP CMP phosphotransferase, no gene assigned. PROTEIN_ASSOCIATION:AS40.fsa_assembly.RAST.CDS.2525
- CDP + trdrd → dCDP + H2O + trdox in the cytosol_0. 2 Deoxycytidine diphosphate oxidized thioredoxin 2 oxidoreductase, no gene assigned. PROTEIN_ASSOCIATION:(AS40.fsa_assembly.RAST.CDS.1466 or AS40.fsa_assembly.RAST.CDS.1467)
- ATP + dCDP ⇌ ADP + dCTP in the cytosol_0. ATP dCDP phosphotransferase, no gene assigned. PROTEIN_ASSOCIATION:AS40.fsa_assembly.RAST.CDS.692
- dCTP + Cytidine ⇌ H plus + CMP + dCDP in the cytosol_0. dCTP cytidine 5 phosphotransferase, no gene assigned. PROTEIN_ASSOCIATION:AS40.fsa_assembly.RAST.CDS.498
- H plus + NADH + 7 methyl trans oct 2 enoyl ACP → NAD + 7 methyl octanoyl ACP in the cytosol_0. 7 methyl trans oct 2 enoyl ACP NAD plus oxidoreductase A specific, no gene assigned. PROTEIN_ASSOCIATION:AS40.fsa_assembly.RAST.CDS.3756
- NAD + S 3 Hydroxyhexadecanoyl CoA ⇌ H plus + NADH + 3 Oxopalmitoyl CoA in the cytosol_0. S 3 Hydroxyhexadecanoyl CoA NAD plus oxidoreductase, no gene assigned. PROTEIN_ASSOCIATION:AS40.fsa_assembly.RAST.CDS.2218
- H plus + ATP + dCMP ⇌ ADP + dCDP in the cytosol_0. ATP dCMP phosphotransferase, no gene assigned. PROTEIN_ASSOCIATION:AS40.fsa_assembly.RAST.CDS.2525
- dCTP + Uridine ⇌ H plus + dCDP + UMP in the cytosol_0. dCTP uridine 5 phosphotransferase, no gene assigned. PROTEIN_ASSOCIATION:AS40.fsa_assembly.RAST.CDS.498
- 2 NAD + H2O + UDP glucose ⇌ 3 H plus + 2 NADH + UDPglucuronate in the cytosol_0. UDP glucose NAD plus 6 oxidoreductase, no gene assigned. PROTEIN_ASSOCIATION:(AS40.fsa_assembly.RAST.CDS.1263 or AS40.fsa_assembly.RAST.CDS.477 or AS40.fsa_assembly.RAST.CDS.3009)
- NADP + H2O + Saccharopine ⇌ H plus + NADPH + L Glutamate + 2 Aminoadipate 6 semialdehyde in the cytosol_0. N6 L 1 3 Dicarboxypropyl L lysine NADP plus oxidoreductase, no gene assigned. PROTEIN_ASSOCIATION:AS40.fsa_assembly.RAST.CDS.1458
- ATP + L Glutamate → ADP + L Glutamyl 5 phosphate in the cytosol_0. ATP L glutamate 5 phosphotransferase, no gene assigned. PROTEIN_ASSOCIATION:(AS40.fsa_assembly.RAST.CDS.58 or AS40.fsa_assembly.RAST.CDS.2185)
- H plus + NADPH + L Glutamyl 5 phosphate → NADP + Phosphate + L Glutamate5 semialdehyde in the cytosol_0. L glutamate 5 semialdehyde NADP plus 5 oxidoreductase phosphorylating, no gene assigned. PROTEIN_ASSOCIATION:(AS40.fsa_assembly.RAST.CDS.2184 or AS40.fsa_assembly.RAST.CDS.57)
- L Glutamate5 semialdehyde → H plus + H2O + 1 Pyrroline 5 carboxylate in the cytosol_0. R03314, no gene assigned. PROTEIN_ASSOCIATION:Unknown
- 4 H plus + UroporphyrinogenI → 4 CO2 + CoproporphyrinogenI in the cytosol_0. Uroporphyrinogen I carboxy lyase, no gene assigned. PROTEIN_ASSOCIATION:AS40.fsa_assembly.RAST.CDS.1638
- H plus + Myristoyl ACP + 1 tetradecanoyl sn glycerol 3 phosphate → ACP + 1 2 ditetradecanoyl sn glycerol 3 phosphate in the cytosol_0. 1 tetradecanoyl sn glycerol 3 phosphate O acyltransferase n C14 0, no gene assigned. PROTEIN_ASSOCIATION:(AS40.fsa_assembly.RAST.CDS.1166 or AS40.fsa_assembly.RAST.CDS.1398)
- CoA + Myristoyl ACP ⇌ Myristoyl CoA + ACP in the cytosol_0. Acyl carrier protein acetyltransferase, no gene assigned. PROTEIN_ASSOCIATION:AS40.fsa_assembly.RAST.CDS.831
- Acetyl CoA + Myristoyl CoA ⇌ CoA + 3 Oxopalmitoyl CoA in the cytosol_0. myristoyl CoA acetylCoA C myristoyltransferase, no gene assigned. PROTEIN_ASSOCIATION:AS40.fsa_assembly.RAST.CDS.2217
- H plus + Myristoyl CoA + FAD ⇌ FADH2 + 2E Tetradecenoyl CoA in the cytosol_0. Tetradecanoyl CoA acceptor 2 3 oxidoreductase, no gene assigned. PROTEIN_ASSOCIATION:AS40.fsa_assembly.RAST.CDS.545
- S 3 Hydroxytetradecanoyl CoA ⇌ H2O + 2E Tetradecenoyl CoA in the cytosol_0. S 3 Hydroxytetradecanoyl CoA hydro lyase, no gene assigned. PROTEIN_ASSOCIATION:AS40.fsa_assembly.RAST.CDS.1408
- H plus + CoA + Octodecanoyl ACP ⇌ ACP + strcoa in the cytosol_0. stearyl ACP acyl carrier protein transferase, no gene assigned. PROTEIN_ASSOCIATION:AS40.fsa_assembly.RAST.CDS.831
- ATP + ACP + hexadecenoate → PPi + 2 H plus + AMP + Hexadecenoyl ACP in the cytosol_0. acyl acyl carrier protein synthetase n C16 1, no gene assigned. PROTEIN_ASSOCIATION:AS40.fsa_assembly.RAST.CDS.1334
- H plus + NADH + 15 methyl trans hexa dec 2 enoyl ACP → NAD + 15 methyl hexa decanoyl ACP in the cytosol_0. 15 methyl trans hexa dec 2 enoyl ACP NAD plus oxidoreductase A specific, no gene assigned. PROTEIN_ASSOCIATION:AS40.fsa_assembly.RAST.CDS.3756
- H plus + Orotidylic acid → CO2 + UMP in the cytosol_0. orotidine 5 phosphate carboxy lyase UMP forming, no gene assigned. PROTEIN_ASSOCIATION:AS40.fsa_assembly.RAST.CDS.143
- dATP + Uridine ⇌ H plus + UMP + dADP in the cytosol_0. dATP uridine 5 phosphotransferase, no gene assigned. PROTEIN_ASSOCIATION:AS40.fsa_assembly.RAST.CDS.498
- NADP + 5 Methyltetrahydrofolate ⇌ H plus + NADPH + 5 10 Methylenetetrahydrofolate in the cytosol_0. 5 methyltetrahydrofolate NADP plus oxidoreductase, no gene assigned. PROTEIN_ASSOCIATION:AS40.fsa_assembly.RAST.CDS.233
- H plus + NADH + 6 methyl trans oct 2 enoyl ACP → NAD + 6 methyl octanoyl ACP in the cytosol_0. 6 methyl trans oct 2 enoyl ACP NAD plus oxidoreductase A specific, no gene assigned. PROTEIN_ASSOCIATION:AS40.fsa_assembly.RAST.CDS.3756
- H plus + FAD + Octanoyl CoA ⇌ FADH2 + 2E Octenoyl CoA in the cytosol_0. Octanoyl CoA oxygen 2 oxidoreductase, no gene assigned. PROTEIN_ASSOCIATION:(AS40.fsa_assembly.RAST.CDS.1955 or AS40.fsa_assembly.RAST.CDS.545)
- S Hydroxyoctanoyl CoA ⇌ H2O + 2E Octenoyl CoA in the cytosol_0. S Hydroxyoctanoyl CoA hydro lyase, no gene assigned. PROTEIN_ASSOCIATION:AS40.fsa_assembly.RAST.CDS.1408
- H plus + Carbamoylphosphate + N2 Succinyl L ornithine → Phosphate + N Succinyl L citrulline in the cytosol_0. carbamoyl phosphate N2 succinyl L ornithine carbamoyltransferase, no gene assigned. PROTEIN_ASSOCIATION:AS40.fsa_assembly.RAST.CDS.2186
- H plus + Malonyl acyl carrierprotein + Hexanoyl ACP → CO2 + ACP + 3 oxooctanoyl acp in the cytosol_0. hexanoyl acyl carrier protein malonyl acyl carrier protein C acyltransferase decarboxylating, no gene assigned. PROTEIN_ASSOCIATION:AS40.fsa_assembly.RAST.CDS.1335
- NADP + R 3 Hydroxyoctanoyl acyl carrier protein ⇌ H plus + NADPH + 3 oxooctanoyl acp in the cytosol_0. 3R 3 Hydroxyoctanoyl acyl carrier protein NADP plus oxidoreductase, no gene assigned. PROTEIN_ASSOCIATION:AS40.fsa_assembly.RAST.CDS.3035
- 2 H plus + phosphatidylserine ditetradecanoyl → CO2 + phosphatidylethanolamine ditetradecanoyl in the cytosol_0. Phosphatidylserine decarboxylase n C14 0, no gene assigned. PROTEIN_ASSOCIATION:AS40.fsa_assembly.RAST.CDS.707
- 2 H plus + Carbamate → CO2 + NH3 in the cytosol_0. carbamate hydro lyase, no gene assigned. PROTEIN_ASSOCIATION:Unknown
- NAD + 2 Deoxy D gluconate ⇌ H plus + NADH + 3 Dehydro 2 deoxy D gluconate in the cytosol_0. R04049, no gene assigned. PROTEIN_ASSOCIATION:(AS40.fsa_assembly.RAST.CDS.3654 or AS40.fsa_assembly.RAST.CDS.425)
- H plus + NADH + 12 methyl trans tetra dec 2 enoyl ACP → NAD + 12 methyl tetra decanoyl ACP in the cytosol_0. 12 methyl trans tetra dec 2 enoyl ACP NAD plus oxidoreductase A specific, no gene assigned. PROTEIN_ASSOCIATION:AS40.fsa_assembly.RAST.CDS.3756
- 2 H plus + NADPH + GMP → IMP + NADP + NH3 in the cytosol_0. inosine 5 phosphate NADP plus oxidoreductase aminating, no gene assigned. PROTEIN_ASSOCIATION:AS40.fsa_assembly.RAST.CDS.2911
- IMP + L Aspartate + GTP → 2 H plus + Phosphate + GDP + Adenylosuccinate in the cytosol_0. IMP L aspartate ligase GDP forming, no gene assigned. PROTEIN_ASSOCIATION:AS40.fsa_assembly.RAST.CDS.42
- H plus + NADH + 2 Demethylmenaquinone 8 → NAD + 2 Demethylmenaquinol 8 in the cytosol_0. quinone reductase, no gene assigned. PROTEIN_ASSOCIATION:(AS40.fsa_assembly.RAST.CDS.2783 or AS40.fsa_assembly.RAST.CDS.668)
- Fumarate + 2 Demethylmenaquinol 8 → Succinate + 2 Demethylmenaquinone 8 in the cytosol_0. fumarate reductase, no gene assigned. PROTEIN_ASSOCIATION:Unknown
- H2O + N Succinyl L 2 6 diaminopimelate ⇌ Succinate + LL 2 6 Diaminopimelate in the cytosol_0. N Succinyl LL 2 6 diaminoheptanedioate amidohydrolase, no gene assigned. PROTEIN_ASSOCIATION:AS40.fsa_assembly.RAST.CDS.886
- L Cysteine + O Succinyl L homoserine ⇌ H plus + Succinate + L Cystathionine in the cytosol_0. O Succinyl L homoserine succinate lyase adding cysteine, no gene assigned. PROTEIN_ASSOCIATION:(AS40.fsa_assembly.RAST.CDS.2968 or AS40.fsa_assembly.RAST.CDS.264 or AS40.fsa_assembly.RAST.CDS.262)
- 2 H plus + phosphatidylserine dioctadecanoyl → CO2 + phosphatidylethanolamine dioctadecanoyl in the cytosol_0. Phosphatidylserine decarboxylase n C18 0, no gene assigned. PROTEIN_ASSOCIATION:AS40.fsa_assembly.RAST.CDS.707
- H plus + ATP + AMP ⇌ 2 ADP in the cytosol_0. ATP AMP phosphotransferase, no gene assigned. PROTEIN_ASSOCIATION:AS40.fsa_assembly.RAST.CDS.1713
- H plus + H2O + dCMP → NH3 + dUMP in the cytosol_0. dCMP aminohydrolase, no gene assigned. PROTEIN_ASSOCIATION:AS40.fsa_assembly.RAST.CDS.985
- H2O + dUMP → Phosphate + Deoxyuridine in the cytosol_0. 2 Deoxyuridine 5 monophosphate phosphohydrolase, no gene assigned. PROTEIN_ASSOCIATION:((AS40.fsa_assembly.RAST.CDS.3764 or AS40.fsa_assembly.RAST.CDS.3765) or AS40.fsa_assembly.RAST.CDS.1770 or AS40.fsa_assembly.RAST.CDS.1770 or AS40.fsa_assembly.RAST.CDS.3230)
- ATP + Deoxyuridine → H plus + ADP + dUMP in the cytosol_0. ATP deoxyuridine 5 phosphotransferase, no gene assigned. PROTEIN_ASSOCIATION:AS40.fsa_assembly.RAST.CDS.1174